One subsystem of Path2Models BMID000000141437, a genome-scale metabolic model of Arcobacter butzleri ED-1: 1 reaction and 1 gene.
The model assigns no subsystems; reactions are grouped by the KEGG pathway of their KEGG reaction, so a group may be only a fragment of its pathway. Arrows are two-way because the pipeline did not curate directions.

- sedoheptulose 7-phosphate(2-) + 1-deoxy-1-imino-D-erythrose 4-phosphate ⇌ 3-amino-3-deoxy-D-fructose 6-phosphate + D-ribose 5-phosphate in the intracellular. sedoheptulose-7-phosphate:D-glyceraldehyde-3-phosphate glycolaldehydetransferase (EC 2.2.1.-, 2.2.1.1), encoded by ABED_0167.

Subsystem: Biosynthesis of ansamycins